One subsystem of IGROV1_Zielinski_2017_core (PhysiCelldFBA/dfba_sbml_models), a genome-scale metabolic model of Homo sapiens: 14 reactions and 12 genes.
The model file names no subsystems; reactions are grouped by the subsystem or pathway that their identifiers have in BiGG, VMH, KEGG or MetaCyc, so a group may be only a fragment of its pathway.

1. adenylosuccinate synthase, EC 6.3.4.4
   L-Aspartate + GTP + IMP -> N6-(1,2-Dicarboxyethyl)-AMP + GDP + 2 H+ + Phosphate  (cytosol)
   Genes: ADSS2 or ADSS1 or ADSS1

2. phosphoribosylaminoimidazolecarboxamide formyltransferase, EC 2.1.2.3
   10-Formyltetrahydrofolate + 5-Amino-1-(5-Phospho-D-ribosyl)imidazole-4-carboxamide <-> 5-Formamido-1-(5-phospho-D-ribosyl)imidazole-4-carboxamide + 5,6,7,8-Tetrahydrofolate  (cytosol)
   Genes: ATIC

3. IMP cyclohydrolase, EC 2.1.2.3, 3.5.4.10
   H2O + IMP <-> 5-Formamido-1-(5-phospho-D-ribosyl)imidazole-4-carboxamide  (cytosol)
   Genes: ATIC

4. phosphoribosylglycinamide formyltransferase, EC 2.1.2.2
   10-Formyltetrahydrofolate + N1-(5-Phospho-D-ribosyl)glycinamide <-> N2-Formyl-N1-(5-phospho-D-ribosyl)glycinamide + H+ + 5,6,7,8-Tetrahydrofolate  (cytosol)
   Genes: GART or GART

5. phosphoribosylformylglycinamidine synthase, EC 6.3.5.3
   ATP + N2-Formyl-N1-(5-phospho-D-ribosyl)glycinamide + L-Glutamine + H2O -> ADP + 2-(Formamido)-N1-(5-phospho-D-ribosyl)acetamidine + L-Glutamate + H+ + Phosphate  (cytosol)
   Genes: PFAS

6. phosphoribosylaminoimidazole synthase, EC 6.3.3.1
   ATP + 2-(Formamido)-N1-(5-phospho-D-ribosyl)acetamidine -> ADP + 5-amino-1-(5-phospho-D-ribosyl)imidazole + 2 H+ + Phosphate  (cytosol)
   Genes: GART or GART

7. CTP synthase (glutamine), EC 6.3.4.2
   ATP + L-Glutamine + H2O + UTP -> ADP + CTP + L-Glutamate + 2 H+ + Phosphate  (cytosol)
   Genes: CTPS2 or CTPS2

8. dihydroorotase, EC 3.5.2.3
   (S)-Dihydroorotate + H2O <-> N-Carbamoyl-L-aspartate + H+  (cytosol)
   Genes: CAD

9. IMP dehydrogenase, EC 1.1.1.205
   H2O + IMP + Nicotinamide adenine dinucleotide -> H+ + Nicotinamide adenine dinucleotide - reduced + Xanthosine 5'-phosphate  (cytosol)
   Genes: IMPDH1 or IMPDH1 or IMPDH2

10. GMP synthase, EC 6.3.5.2
   ATP + L-Glutamine + H2O + Xanthosine 5'-phosphate -> AMP + L-Glutamate + GMP + 2 H+ + Diphosphate  (cytosol)
   Genes: GMPS

11. orotidine-5'-phosphate decarboxylase, EC 4.1.1.23
   H+ + Orotidine 5'-phosphate -> CO2 + UMP  (cytosol)
   Genes: UMPS

12. orotate phosphoribosyltransferase, EC 2.4.2.10
   Orotidine 5'-phosphate + Diphosphate <-> Orotate + 5-Phospho-alpha-D-ribose 1-diphosphate  (cytosol)
   Genes: UMPS

13. glutamine phosphoribosyldiphosphate amidotransferase, EC 2.4.2.14
   L-Glutamine + H2O + 5-Phospho-alpha-D-ribose 1-diphosphate -> L-Glutamate + Diphosphate + 5-Phospho-beta-D-ribosylamine  (cytosol)
   Genes: PPAT

14. phosphoribosylglycinamide synthase, EC 6.3.4.13
   ATP + Glycine + 5-Phospho-beta-D-ribosylamine <-> ADP + N1-(5-Phospho-D-ribosyl)glycinamide + H+ + Phosphate  (cytosol)
   Genes: GART or GART

Subsystem: Purine and Pyrimidine Biosynthesis